Ubiquinone and other terpenoid-quinone biosynthesis in Gloeobacter kilaueensis JS1
Subsystem of KBase model GCF_000484535.1, a genome-scale metabolic model of Gloeobacter kilaueensis JS1. It holds 13 reactions and 9 genes.
The model file names no subsystems; reactions are grouped by the subsystem or pathway that their identifiers have in BiGG, VMH, KEGG or MetaCyc, so a group may be only a fragment of its pathway.

1. solanesyl-diphosphate:4-hydroxybenzoate nonaprenyltransferase (rxn05034_c0), EC 2.5.1.39
   4-Hydroxybenzoate + Solanesyl diphosphate ⇌ PPi + H+ + Nonaprenyl-4-hydroxybenzoate  (cytosol)
   Genes: GKIL_RS02125
   KEGG R07273

2. L-Tyrosine:2-oxoglutarate aminotransferase (rxn00527_c0), EC 2.6.1.1, 2.6.1.5, 2.6.1.57
   2-Oxoglutarate + L-Tyrosine ⇌ L-Glutamate + p-hydroxyphenylpyruvate  (cytosol)
   Genes: (GKIL_RS05690 and GKIL_RS09780 and GKIL_RS02560 and GKIL_RS14070) or GKIL_RS12275
   KEGG R00734

3. 4-Hydroxyphenylpyruvate:oxygen oxidoreductase (hydroxylating,decarboxylating) (rxn01827_c0), EC 1.13.11.27
   O2 + p-hydroxyphenylpyruvate ⇌ CO2 + Homogentisate  (cytosol)
   Genes: GKIL_RS03885
   KEGG R02521

4. all-trans-octaprenyl-diphosphate:4-hydroxybenzoate 3-octaprenyltransferase (rxn03893_c0), EC 2.5.1.-, 2.5.1.39
   4-Hydroxybenzoate + Farnesylfarnesylgeraniol → PPi + H+ + 3-Octaprenyl-4-hydroxybenzoate  (cytosol)
   Genes: GKIL_RS02125
   KEGG R05615

5. 3-octaprenyl-4-hydroxybenzoate carboxy-lyase (rxn03393_c0), EC 4.1.1.-
   H+ + 3-Octaprenyl-4-hydroxybenzoate → CO2 + 2-Octaprenylphenol  (cytosol)
   Genes: GKIL_RS07950 or GKIL_RS05950
   KEGG R04986

6. Chorismate hydroxymutase (rxn01258_c0), EC 5.4.4.2, 5.4.99.6
   Chorismate → Isochorismate  (cytosol)
   KEGG R01717

7. (1R,6R)-6-hydroxy-2-succinylcyclohexa-2,4-diene-1-carboxylate hydrolyase (2-succinylbenzoate-forming) (rxn02832_c0), EC 4.2.1.113
   SHCHC → H2O + Succinylbenzoate  (cytosol)
   KEGG R04031

8. O-Succinylbenzoate:CoA ligase (AMP-forming) (rxn02831_c0), EC 6.2.1.26
   ATP + CoA + Succinylbenzoate → PPi + AMP + H+ + Succinylbenzoyl-CoA  (cytosol)
   KEGG R04030

9. O-Succinylbenzoyl-CoA 1,4-dihydroxy-2-naphthoate-lyase (rxn02898_c0), EC 4.1.3.36
   Succinylbenzoyl-CoA → CoA + 1-4-Dihydroxy-2-naphthoate  (cytosol)
   KEGG R04150

10. rxn03397_c0, EC 2.1.1.201
   S-Adenosyl-L-methionine + 2-Octaprenyl-6-methoxy-1,4-benzoquinone → S-Adenosyl-homocysteine + H+ + 2-Octaprenyl-3-methyl-6-methoxy-1,4-benzoquinone  (cytosol)
   KEGG R04990

11. 2-Octaprenyl-3-methyl-6-methoxy-1,4-benzoquinone ,NADPH2:oxygen oxidoreductase (rxn04139_c0), EC 1.14.13.-
   NADPH + O2 + H+ + 2-Octaprenyl-3-methyl-6-methoxy-1,4-benzoquinone → H2O + NADP + 2-Octaprenyl-3-methyl-5-hydroxy-6-methoxy-1,4-benzoquinone  (cytosol)
   KEGG R06146

12. 3-demethylubiquinone-9 3-o-methyltransferase (rxn11946_c0), EC 2.1.1.64
   S-Adenosyl-L-methionine + 2-Octaprenyl-3-methyl-5-hydroxy-6-methoxy-1,4-benzoquinone → S-Adenosyl-homocysteine + H+ + Ubiquinone-8  (cytosol)
   KEGG R05614

13. S-adenosyl-L-methionine:3-(all-trans-octaprenyl)benzene-1,2-diol 2-O-methyltransferase (rxn03395_c0), EC 2.1.1.222
   S-Adenosyl-L-methionine + 2-Octaprenyl-6-hydroxyphenol → S-Adenosyl-homocysteine + H+ + 2-Octaprenyl-6-methoxyphenol  (cytosol)
   KEGG R04988

Genes: GKIL_RS02125, GKIL_RS05690, GKIL_RS09780, GKIL_RS02560, GKIL_RS14070, GKIL_RS12275, GKIL_RS03885, GKIL_RS07950, GKIL_RS05950